Methionine and cysteine metabolism in Lactobacillus reuteri 100 23
Subsystem of AGORA2 Lactobacillus reuteri 100 23, a genome-scale metabolic model of Lactobacillus reuteri 100 23, version 2.01. It holds 19 reactions and 30 genes.
Reactions are grouped by the subsystem they have in other AGORA2 strains.

reaction | equation | compartment | EC | gene rule | PMID
HSST: homoserine O-succinyltransferase | L-homoserine + Succinyl-CoA -> Coenzyme A + O-Succinyl-L-homoserine | cytoplasm | 2.3.1.46 | 349123.6.952.peg | -
MCLOR: 3-Mercaptolactate:NAD+ Oxidoreductase | 3-Mercaptolactate + Nicotinamide adenine dinucleotide <-> proton + 3-mercaptopyruvate + Nicotinamide adenine dinucleotide - reduced | cytoplasm | 1.1.1.27 | WP_003665815.1 or LREU23DRAFT_RS01950 or LREU23DRAFT_RS08675 or LREU23DRAFT_RS06490 or WP_003664173.1 or WP_003665509.1 or LREU23DRAFT_RS07510 or LREU23DRAFT_RS02875 or WP_003666172.1 | -
METSOXR1r: L-methionine-S-oxide reductase, reversible | L-Methionine Sulfoxide + Reduced thioredoxin <-> Water + L-methionine + Oxidized thioredoxin | cytoplasm | 1.8.4.13, 1.8.4.14 | LREU23DRAFT_RS01565 | -
METAT: Methionine Adenosyltransferase | ATP + Water + L-methionine -> S-Adenosyl-L-methionine + hydrogenphosphate + Diphosphate | cytoplasm | 2.5.1.6 | LREU23DRAFT_RS02090 | -
5MTHCYST: Methyltransferase | 5 Methyltetrahydropteroyltri L glutamate + S-Adenosyl-L-homocysteine + proton <-> S-Adenosyl-L-methionine + Tetrahydropteroyltri L glutamate | cytoplasm | 2.1.1.- | WP_003665102.1 | -
AMTH3A3CPT: S-adenosyl-L-methionine:S-adenosyl-L-methionine 3-amino-3-carboxypropyltransferase | 3 S-Adenosyl-L-methionine <-> 3 5-Methylthioadenosine + 4 proton + Nicotianamine | cytoplasm | - | LREU23DRAFT_RS04770 or WP_003664688.1 | -
HCYSMT: homocysteine S-methyltransferase | S-Adenosyl-L-methionine + L-homocysteine -> S-Adenosyl-L-homocysteine + proton + L-methionine | cytoplasm | 2.1.1.10 | 349123.6.41.peg | -
AHC: Adenosylhomocysteinase | S-Adenosyl-L-homocysteine + Water <-> Adenosine + L-homocysteine | cytoplasm | 3.3.1.1 | LREU23DRAFT_RS03090 | -
CYSTS: Cystathionine Beta-Synthase | L-homocysteine + L-serine -> L-cystathionine + Water | cytoplasm | 4.2.1.22 | 349123.6.745_8.peg or 349123.6.953_5.peg | -
CYSTGL: Cystathionine G-Lyase | L-cystathionine + Water -> 2-Oxobutanoate + L-cysteine + Ammonium | cytoplasm | 4.4.1.1 | LREU23DRAFT_RS09070 | -
CYSDS: Cysteine Desulfhydrase | L-cysteine + Water -> Hydrogen sulfide + Ammonium + Pyruvate | cytoplasm | 4.4.1.1 | LREU23DRAFT_RS09070 or WP_003666276.1 | -
CYSS: cysteine synthase | O-Acetyl-L-serine + Hydrogen sulfide -> Acetate + L-cysteine + proton | cytoplasm | 2.5.1.47 | 349123.6.745_8.peg or 349123.6.953_5.peg | -
CYSS3r: cysteine synthase (Thiosulfate) | O-Acetyl-L-serine + Reduced thioredoxin + thiosulfate(2-) <-> Acetate + L-cysteine + proton + Sulfite + Oxidized thioredoxin | cytoplasm | 2.5.1.47 | LREU23DRAFT_RS04770 or WP_003664688.1 | -
HCYSMT2: Homocysteine Methyltransferase | L-homocysteine + S-Methyl-L-methionine -> proton + 2 L-methionine | cytoplasm | 2.1.1.10 | WP_003663553.1 or LREU23DRAFT_RS00170 | -
AHCYSNS_r: S-adenosylhomocysteine nucleosidase reversible | S-Adenosyl-L-homocysteine + Water <-> Adenine + S-Ribosyl-L-homocysteine | cytoplasm | 3.2.2.9 | LREU23DRAFT_RS10675 and LREU23DRAFT_RS10675 | -
RHCCE: S-ribosylhomocysteine cleavage enzyme | S-Ribosyl-L-homocysteine -> 4,5-dihydroxy-2,3-pentanedione + L-homocysteine | cytoplasm | 4.4.1.21 | WP_003664767.1 or LREU23DRAFT_RS04015 | -
SERATi: Serine acetyltransferase (EC 2.3.1.30) | Acetyl-CoA + L-serine -> O-Acetyl-L-serine + Coenzyme A | cytoplasm | 2.3.1.30 | 349123.6.2099_3.peg | -
UNK3: 2-keto-4-methylthiobutyrate transamination | 2-keto-4-methylthiobutyrate + L-glutamate -> 2-Oxoglutarate + L-methionine | cytoplasm | 2.6.1.5, 2.6.1.57 | LREU23DRAFT_RS09345 | -
r0060: L-Serine Ammonia-Lyase Ec:4.3.1.17 | L-serine -> Ammonium + Pyruvate | cytoplasm | 4.3.1.17 | LREU23DRAFT_RS07280 and LREU23DRAFT_RS07285 | -